Fatty acid biosynthesis in Streptococcus pneumoniae (strain 670-6B)
Subsystem of Path2Models BMID000000140300, a genome-scale metabolic model of Streptococcus pneumoniae (strain 670-6B). It holds 47 reactions and 12 genes.
The model assigns no subsystems; reactions are grouped by the KEGG pathway of their KEGG reaction, so a group may be only a fragment of its pathway. Arrows are two-way because the pipeline did not curate directions.

- H(+) + NADH(2-) + trans-Hexadec-2-enoyl-[acp] <=> NAD(+) + palmitoyl-[acyl-carrier protein] in the intracellular. Hexadecanoyl-[acyl-carrier protein]:malonyl-CoA C-acyltransferase(decarboxylating, oxoacyl- and enoyl-reducing) (EC 1.3.1.9, 2.3.1.86), encoded by SP670_0493.
- CO(2) + 3-Oxostearoyl-[acp] + holo-[acyl-carrier protein] <=> carboxyacetyl-[acyl-carrier protein] + palmitoyl-[acyl-carrier protein] in the intracellular. R07762 (EC 2.3.1.179, 2.3.1.199, 2.3.1.41), encoded by SP670_0496.
- H2O + palmitoyl-[acyl-carrier protein] <=> H(+) + palmitate + holo-[acyl-carrier protein] in the intracellular. Oleoyl-[acyl-carrier protein] hydrolase (EC 2.3.1.85, 3.1.2.14), encoded by SP670_0889.
- stearate + holo-[acyl-carrier protein] <=> Octadecanoyl-[acyl-carrier protein] + H2O in the intracellular. R08163 (EC 3.1.2.14), encoded by SP670_0889.
- H(+) + NADH(2-) + (2E)-Octadecenoyl-[acp] <=> Octadecanoyl-[acyl-carrier protein] + NAD(+) in the intracellular. R07765 (EC 1.3.1.93), encoded by SP670_0493.
- H(+) + NADH(2-) + trans-Tetradec-2-enoyl-[acp] <=> myristoyl-[acyl-carrier protein] + NAD(+) in the intracellular. Tetradecanoyl-[acyl-carrier protein]:malonyl-CoA C-acyltransferase(decarboxylating, oxoacyl- and enoyl-reducing) (EC 1.3.1.9, 2.3.1.86), encoded by SP670_0493.
- H2O + myristoyl-[acyl-carrier protein] <=> H(+) + myristate + holo-[acyl-carrier protein] in the intracellular. R08159 (EC 3.1.2.14), encoded by SP670_0889.
- oleate + holo-[acyl-carrier protein] <=> Oleoyl-[acyl-carrier protein] + H2O in the intracellular. Oleoyl-[acyl-carrier-protein] hydrolase (EC 3.1.2.14), encoded by SP670_0889.
- H2O + a dodecanoyl-[acp] <=> H(+) + laurate + holo-[acyl-carrier protein] in the intracellular. Dodecanoyl-[acyl-carrier-protein] hydrolase (EC 3.1.2.14, 3.1.2.21), encoded by SP670_0889.
- CoA + acetyl-[acyl-carrier protein] <=> acetyl-CoA(4-) + holo-[acyl-carrier protein] in the intracellular. acetyl-CoA:[acyl-carrier-protein] S-acetyltransferase (EC 2.3.1.179, 2.3.1.180, 2.3.1.38, 2.3.1.41, 2.3.1.85, 2.3.1.86), encoded by SP670_0491.
- acetyl-[acyl-carrier protein] + carboxyacetyl-[acyl-carrier protein] <=> acetoacetyl-[acyl-carrier protein] + CO(2) + holo-[acyl-carrier protein] in the intracellular. Acyl-[acyl-carrier-protein]:malonyl-[acyl-carrier-protein] C-acyltransferase (decarboxylating) (EC 2.3.1.179, 2.3.1.180, 2.3.1.41, 2.3.1.85, 2.3.1.86), encoded by SP670_0491 or SP670_0496.
- CO(2) + 3-oxopalmitoyl-[acyl-carrier protein] + holo-[acyl-carrier protein] <=> carboxyacetyl-[acyl-carrier protein] + myristoyl-[acyl-carrier protein] in the intracellular. Tetradecanoyl-[acyl-carrier protein]:malonyl-[acyl-carrier-protein] C-acyltransferase (decarboxylating) (EC 2.3.1.179, 2.3.1.180, 2.3.1.41, 2.3.1.85, 2.3.1.86), encoded by SP670_0496.
- CO(2) + 3-Oxotetradecanoyl-[acp] + holo-[acyl-carrier protein] <=> carboxyacetyl-[acyl-carrier protein] + a dodecanoyl-[acp] in the intracellular. dodecanoyl-[acyl-carrier-protein]:malonyl-[acyl-carrier-protein] C-acyltransferase (decarboxylating) (EC 2.3.1.179, 2.3.1.180, 2.3.1.41, 2.3.1.85, 2.3.1.86), encoded by SP670_0496.
- H(+) + NADH(2-) + trans-Dodec-2-enoyl-[acp] <=> a dodecanoyl-[acp] + NAD(+) in the intracellular. Dodecanoyl-[acyl-carrier protein]:malonyl-CoA C-acyltransferase(decarboxylating, oxoacyl- and enoyl-reducing) (EC 1.3.1.9, 2.3.1.86), encoded by SP670_0493.
- H(+) + trans-Dodec-2-enoyl-[acp] + NADPH <=> NADP(+) + a dodecanoyl-[acp] in the intracellular. Dodecanoyl-[acyl-carrier protein]: malonyl-CoA C-acyltransferase(decarboxylating, oxoacyl- and enoyl-reducing and thioester-hydrolysing) (EC 1.3.1.10, 2.3.1.85), encoded by SP670_0493.
- H(+) + 3-Oxostearoyl-[acp] + NADPH <=> 3-Hydroxyoctadecanoyl-[acp] + NADP(+) in the intracellular. R07763 (EC 1.1.1.100), encoded by SP670_0495 or SP670_1531.
- H2O + (2E)-Octadecenoyl-[acp] <=> 3-Hydroxyoctadecanoyl-[acp] in the intracellular. R07764 (EC 4.2.1.134), encoded by SP670_0498.
- H(+) + 3-oxopalmitoyl-[acyl-carrier protein] + NADPH <=> (3R)-3-Hydroxypalmitoyl-[acyl-carrier protein] + NADP(+) in the intracellular. (3R)-3-Hydroxypalmitoyl-[acyl-carrier-protein]:NADP+ oxidoreductase (EC 1.1.1.100, 2.3.1.85, 2.3.1.86), encoded by SP670_0495 or SP670_1531.
- H2O + trans-Hexadec-2-enoyl-[acp] <=> (3R)-3-Hydroxypalmitoyl-[acyl-carrier protein] in the intracellular. (3R)-3-Hydroxypalmitoyl-[acyl-carrier-protein] hydro-lyase (EC 2.3.1.85, 2.3.1.86, 4.2.1.59, 4.2.1.61), encoded by SP670_0498.
- H(+) + 3-Oxotetradecanoyl-[acp] + NADPH <=> (3R)-3-Hydroxytetradecanoyl-[acyl-carrier protein] + NADP(+) in the intracellular. (3R)-3-Hydroxytetradecanoyl-[acyl-carrier-protein]:NADP+ oxidoreductase (EC 1.1.1.100, 2.3.1.85, 2.3.1.86), encoded by SP670_0495 or SP670_1531.
- H2O + trans-Tetradec-2-enoyl-[acp] <=> (3R)-3-Hydroxytetradecanoyl-[acyl-carrier protein] in the intracellular. (3R)-3-Hydroxypalmitoyl-[acyl-carrier-protein] hydro-lyase (EC 2.3.1.85, 2.3.1.86, 4.2.1.59, 4.2.1.61), encoded by SP670_0498.
- H(+) + 3-Oxododecanoyl-[acp] + NADPH <=> (R)-3-Hydroxydodecanoyl-[acp] + NADP(+) in the intracellular. (3R)-3-Hydroxydodecanoyl-[acyl-carrier-protein]:NADP+ oxidoreductase (EC 1.1.1.100, 2.3.1.85, 2.3.1.86), encoded by SP670_0495 or SP670_1531.
- H2O + trans-Dodec-2-enoyl-[acp] <=> (R)-3-Hydroxydodecanoyl-[acp] in the intracellular. (3R)-3-Hydroxybutanoyl-[acyl-carrier-protein] hydro-lyase (EC 2.3.1.85, 2.3.1.86, 4.2.1.58, 4.2.1.59, 4.2.1.60, 4.2.1.61), encoded by SP670_0498.
- H(+) + 3-Oxodecanoyl-[acp] + NADPH <=> (3R)-3-Hydroxydecanoyl-[acyl-carrier protein] + NADP(+) in the intracellular. (3R)-3-Hydroxydecanoyl-[acyl-carrier-protein]:NADP+ oxidoreductase (EC 1.1.1.100, 2.3.1.85, 2.3.1.86), encoded by SP670_0495 or SP670_1531.
- H2O + trans-Dec-2-enoyl-[acp] <=> (3R)-3-Hydroxydecanoyl-[acyl-carrier protein] in the intracellular. (3R)-3-Hydroxybutanoyl-[acyl-carrier-protein] hydro-lyase (EC 2.3.1.85, 2.3.1.86, 4.2.1.58, 4.2.1.59, 4.2.1.60, 4.2.1.61), encoded by SP670_0498.
- H(+) + 3-Oxooctanoyl-[acp] + NADPH <=> (3R)-3-Hydroxyoctanoyl-[acyl-carrier protein] + NADP(+) in the intracellular. (3R)-3-Hydroxyoctanoyl-[acyl-carrier-protein]:NADP+ oxidoreductase (EC 1.1.1.100, 2.3.1.85, 2.3.1.86), encoded by SP670_0495 or SP670_1531.
- H2O + trans-Oct-2-enoyl-[acp] <=> (3R)-3-Hydroxyoctanoyl-[acyl-carrier protein] in the intracellular. (3R)-3-Hydroxybutanoyl-[acyl-carrier-protein] hydro-lyase (EC 2.3.1.85, 2.3.1.86, 4.2.1.58, 4.2.1.59, 4.2.1.61), encoded by SP670_0498.
- H(+) + 3-Oxohexanoyl-[acp] + NADPH <=> (R)-3-Hydroxyhexanoyl-[acp] + NADP(+) in the intracellular. (3R)-3-Hydroxyhexanoyl-[acyl-carrier-protein]:NADP+ oxidoreductase (EC 1.1.1.100, 2.3.1.85, 2.3.1.86), encoded by SP670_0495 or SP670_1531.
- H2O + trans-Hex-2-enoyl-[acp] <=> (R)-3-Hydroxyhexanoyl-[acp] in the intracellular. (3R)-3-Hydroxybutanoyl-[acyl-carrier-protein] hydro-lyase (EC 2.3.1.85, 2.3.1.86, 4.2.1.58, 4.2.1.59), encoded by SP670_0498.
- H(+) + acetoacetyl-[acyl-carrier protein] + NADPH <=> NADP(+) + (3R)-3-Hydroxybutanoyl-[acyl-carrier protein] in the intracellular. (3R)-3-Hydroxybutanoyl-[acyl-carrier protein]:NADP+ oxidoreductase (EC 1.1.1.100, 2.3.1.85, 2.3.1.86), encoded by SP670_0495 or SP670_1531.
- H2O + But-2-enoyl-[acyl-carrier protein] <=> (3R)-3-Hydroxybutanoyl-[acyl-carrier protein] in the intracellular. (3R)-3-Hydroxybutanoyl-[acyl-carrier-protein] hydro-lyase (EC 4.2.1.58, 4.2.1.59), encoded by SP670_0498.
- H(+) + trans-Hexadec-2-enoyl-[acp] + NADPH <=> NADP(+) + palmitoyl-[acyl-carrier protein] in the intracellular. Hexadecanoyl-[acyl-carrier protein:malonyl-CoA C-acyltransferase(decarboxylating, oxoacyl- and enoyl-reducing and thioester-hydrolysing) (EC 1.3.1.10, 2.3.1.85), encoded by SP670_0493.
- H(+) + trans-Tetradec-2-enoyl-[acp] + NADPH <=> NADP(+) + myristoyl-[acyl-carrier protein] in the intracellular. Tetradecanoyl-[acyl-carrier protein]:malonyl-CoA C-acyltransferase(decarboxylating, oxoacyl- and enoyl-reducing and thioester-hydrolysing) (EC 1.3.1.10, 2.3.1.85), encoded by SP670_0493.
- H(+) + trans-Dec-2-enoyl-[acp] + NADPH <=> decanoyl-[acyl-carrier protein] + NADP(+) in the intracellular. Decanoyl-[acyl-carrier protein]:malonyl-CoA C-acyltransferase(decarboxylating, oxoacyl- and enoyl-reducing and thioester-hydrolysing) (EC 1.3.1.10, 2.3.1.85), encoded by SP670_0493.
- H(+) + NADH(2-) + trans-Dec-2-enoyl-[acp] <=> decanoyl-[acyl-carrier protein] + NAD(+) in the intracellular. Decanoyl-[acyl-carrier protein]:malonyl-CoA C-acyltransferase(decarboxylating, oxoacyl- and enoyl-reducing) (EC 1.3.1.9, 2.3.1.86), encoded by SP670_0493.
- CO(2) + 3-Oxododecanoyl-[acp] + holo-[acyl-carrier protein] <=> decanoyl-[acyl-carrier protein] + carboxyacetyl-[acyl-carrier protein] in the intracellular. Decanoyl-[acyl-carrier protein]:malonyl-[acyl-carrier-protein] C-acyltransferase (decarboxylating) (EC 2.3.1.179, 2.3.1.180, 2.3.1.41, 2.3.1.85, 2.3.1.86), encoded by SP670_0496.
- CO(2) + 3-Oxodecanoyl-[acp] + holo-[acyl-carrier protein] <=> carboxyacetyl-[acyl-carrier protein] + octanoyl-[acyl-carrier protein] in the intracellular. Octanoyl-[acyl-carrier protein]:malonyl-[acyl-carrier-protein] C-acyltransferase (decarboxylating) (EC 2.3.1.179, 2.3.1.180, 2.3.1.41, 2.3.1.85, 2.3.1.86), encoded by SP670_0496.
- CO(2) + 3-Oxooctanoyl-[acp] + holo-[acyl-carrier protein] <=> carboxyacetyl-[acyl-carrier protein] + Hexanoyl-[acp] in the intracellular. hexanoyl-[acyl-carrier protein]:malonyl-[acyl-carrier-protein] C-acyltransferase (decarboxylating) (EC 2.3.1.179, 2.3.1.180, 2.3.1.41, 2.3.1.85, 2.3.1.86), encoded by SP670_0496.
- H(+) + NADH(2-) + trans-Hex-2-enoyl-[acp] <=> Hexanoyl-[acp] + NAD(+) in the intracellular. Hexanoyl-[acyl-carrier protein]:malonyl-CoA C-acyltransferase(decarboxylating, oxoacyl- and enoyl-reducing) (EC 1.3.1.9, 2.3.1.86), encoded by SP670_0493.
- H(+) + trans-Hex-2-enoyl-[acp] + NADPH <=> Hexanoyl-[acp] + NADP(+) in the intracellular. Hexanoyl-[acyl-carrier protein]:oxoacyl- and enoyl-reducing and thioester-hydrolysing) (EC 1.3.1.10, 2.3.1.85), encoded by SP670_0493.
- H(+) + trans-Oct-2-enoyl-[acp] + NADPH <=> NADP(+) + octanoyl-[acyl-carrier protein] in the intracellular. Octanoyl-[acyl-carrier protein]:malonyl-CoA C-acyltransferase(decarboxylating, oxoacyl- and enoyl-reducing and thioester-hydrolysing) (EC 1.3.1.10, 2.3.1.85), encoded by SP670_0493.
- H(+) + But-2-enoyl-[acyl-carrier protein] + NADPH <=> Butyryl-[acp] + NADP(+) in the intracellular. Butyryl-[acyl-carrier protein]:malonyl-CoA C-acyltransferase(decarboxylating, oxoacyl- and enoyl-reducing and thioester-hydrolysing) (EC 1.3.1.10), encoded by SP670_0493.
- H(+) + NADH(2-) + But-2-enoyl-[acyl-carrier protein] <=> Butyryl-[acp] + NAD(+) in the intracellular. Butyryl-[acyl-carrier protein]:malonyl-CoA C-acyltransferase(decarboxylating, oxoacyl- and enoyl-reducing) (EC 1.3.1.9, 2.3.1.86), encoded by SP670_0493.
- CO(2) + 3-Oxohexanoyl-[acp] + holo-[acyl-carrier protein] <=> carboxyacetyl-[acyl-carrier protein] + Butyryl-[acp] in the intracellular. butyryl-[acyl-carrier protein]:malonyl-[acyl-carrier-protein] C-acyltransferase (decarboxylating) (EC 2.3.1.179, 2.3.1.180, 2.3.1.41, 2.3.1.85, 2.3.1.86), encoded by SP670_0496.
- CoA + carboxyacetyl-[acyl-carrier protein] <=> malonyl-CoA(5-) + holo-[acyl-carrier protein] in the intracellular. Malonyl-CoA:[acyl-carrier-protein] S-malonyltransferase (EC 2.3.1.0, 2.3.1.39, 2.3.1.85, 2.3.1.86), encoded by SP670_0494.
- H(+) + malonyl-CoA(5-) + ADP + phosphate <=> acetyl-CoA(4-) + ATP + bicarbonate in the intracellular. Acetyl-CoA:carbon-dioxide ligase (ADP-forming) (EC 6.4.1.2), encoded by SP670_0497 or SP670_0499 or SP670_0500 or SP670_0501.
- H(+) + NADH(2-) + trans-Oct-2-enoyl-[acp] <=> NAD(+) + octanoyl-[acyl-carrier protein] in the intracellular. Octanoyl-[acyl-carrier protein]:malonyl-CoA C-acyltransferase(decarboxylating, oxoacyl- and enoyl-reducing) (EC 1.3.1.9, 2.3.1.86), encoded by SP670_0493.